One subsystem of AGORA2 Salmonella enterica subsp enterica serovar Heidelberg str 41566, a genome-scale metabolic model of Salmonella enterica subsp enterica serovar Heidelberg str 41566, version 2.01: 3 reactions and 5 genes.

1. Se-Adenosylselenohomocysteine Hydrolase, EC 3.3.1.1
   H2O + Se-Adenosylselenohomocysteine -> Adenosine + Selenohomocysteine  (cytosol)
   Genes: WP_001007166.1
   MetaNetX MNXR4794

2. Selenophosphate Synthase, EC 2.7.9.3
   ATP + H2O + Selenide -> AMP + phosphate + Selenophosphate  (cytosol)
   Genes: SEEH1566_RS37850 or (WP_000205251.1 or WP_000434523.1)
   MetaNetX MNXR84186

3. selenocysteine synthase, EC 2.9.1.1
   Selenophosphate + L-Seryl-tRNA(Sec) -> H+ + phosphate + L-Selenocysteinyl-tRNA(Sec)  (cytosol)
   Genes: WP_000933975.1

Genes: WP_001007166.1, WP_000933975.1, SEEH1566_RS37850, WP_000205251.1, WP_000434523.1

Subsystem: Selenoamino acid metabolism